One subsystem of 1906168.0 (lanl/friendlyNets), a genome-scale metabolic model of Candidatus Gastranaerophilales bacterium MH_37: 4 reactions and 3 genes.
The model file names no subsystems; reactions are grouped by the subsystem or pathway that their identifiers have in BiGG, VMH, KEGG or MetaCyc, so a group may be only a fragment of its pathway.

reaction | equation | compartment | EC | gene rule | PMID
6-Carboxyhexanoyl-CoA:L-alanine C-carboxyhexanoyltransferase (decarboxylating) | Pimeloyl-CoA + L-Alanine + H+ -> CoA + CO2 + 8-Amino-7-oxononanoate | cytosol | 2.3.1.47 | MCX4274749.1 | -
S-Adenosyl-L-methionine:8-amino-7-oxononanoate aminotransferase | S-Adenosyl-L-methionine + 8-Amino-7-oxononanoate <-> 7-8-Diaminononanoate + S-Adenosyl-4-methylthio-2-oxobutanoate | cytosol | 2.6.1.62 | MCX4274993.1 | -
7,8-Diaminononanoate:carbon-dioxide cyclo-ligase | ATP + CO2 + 7-8-Diaminononanoate -> Dethiobiotin + ADP + Phosphate + 3 H+ | cytosol | 6.3.3.3 | MCX4275702.1 | -
RXN-11484 | 7-Hydroxy-7-oxoheptanoyl-[acyl-carrier protein] + L-Alanine + H+ -> CO2 + 8-Amino-7-oxononanoate + ACP | cytosol | 2.3.1.47 | MCX4274749.1 | -

Genes: MCX4274993.1, MCX4275702.1, MCX4274749.1

Subsystem: Biotin metabolism